Path2Models BMID000000141369: Reactions with no subsystem (part 4 of 4)
Organism: Clostridium perfringens (strain SM101 / Type A)
606 reactions and 349 genes.

461. MNXR61746_i, EC 3.4.11.4
   H2O + tripeptide ⇌ an L-amino acid + dipeptide  (intracellular)
   Genes: MetaCyc_GI76_32_MONOMER

462. R07465 (MNXR17319_i)
   2-iminoacetate + C15815 + L-tyrosine zwitterion ⇌ 4-methyl-5-(2-phosphonatooxyethyl)thiazole(2-)  (intracellular)
   Genes: CPR_1571
   KEGG R07465

463. R07464 (MNXR17318_i)
   4-methyl-5-(2-phosphonatooxyethyl)thiazole(2-) ⇌ C15815 + 1-deoxy-D-xylulose 5-phosphate(2-) + L-tyrosine zwitterion  (intracellular)
   Genes: CPR_1571 or CPR_0108 or CPR_1570
   KEGG R07464

464. R07462 (MNXR17316_i), EC 2.7.7.73
   C15814 ⇌ C15815  (intracellular)
   Genes: CPR_1572
   KEGG R07462

465. Formyl-L-methionyl peptide amidohydrolase (MNXR7342_i), EC 3.5.1.88
   H2O + formyl-L-methionyl peptide ⇌ H(+) + formate + methionyl peptide  (intracellular)
   Genes: MetaCyc_GI76_761_MONOMER or MetaCyc_GI76_1615_MONOMER or MetaCyc_GI76_1726_MONOMER
   KEGG R05635

466. GTP 7,8-8,9-dihydrolase (MNXR2834_i), EC 3.5.4.16
   H2O + GTP ⇌ H(+) + formate + 7,8-dihydroneopterin 3'-triphosphate(4-)  (intracellular)
   Genes: MetaCyc_GI76_1112_MONOMER
   KEGG R00424

467. glycinamide ribonucleotide transformylase (MNXR2552_i), EC 2.1.2.-
   H(+) + N(2)-formyl-N(1)-(5-phospho-D-ribosyl)glycinamide(2-) + ADP + phosphate ⇌ ATP + formate + N(1)-(5-phospho-D-ribosyl)glycinamide(1-)  (intracellular)
   KEGG R06974

468. MNXR22733_i, EC 3.5.4.9
   5,10-methenyl-tetrahydropteroyl-[γ-Glu](n) + H2O ⇌ an N10-formyl-tetrahydrofolate  (intracellular)
   Genes: MetaCyc_GI76_1848_MONOMER

469. MNXR62606_i, EC 3.1.1.29
   H2O + Asn-tRNA(Asn) ⇌ 2 H(+) + L-asparagine zwitterion + tRNA(Asn)  (intracellular)
   Genes: MetaCyc_GI76_2511_MONOMER

470. MNXR24138_i, EC 4.2.99.18
   a DNA containing a apyrimidinic site ⇌ a damaged DNA pyrimidine  (intracellular)
   Genes: MetaCyc_GI76_1331_MONOMER

471. MNXR61873_i, EC 3.1.1.29
   H2O + N-substituted aminoacyl-tRNA ⇌ an N-substituted amino acid + polynucleotide  (intracellular)
   Genes: MetaCyc_GI76_2511_MONOMER

472. MNXR63853_i
   polynucleotide ⇌ tRNA containing 5,6-dihydrouridine  (intracellular)
   Genes: MetaCyc_GI76_1288_MONOMER

473. MNXR20028_i, EC 4.2.99.18
   a 3'-terminal unsaturated sugar + a 5'-phosphopolynucleotide ⇌ a DNA containing abasic site  (intracellular)
   Genes: MetaCyc_GI76_1331_MONOMER

474. MNXR62102_i, EC 2.5.1.17
   ATP + cob(I)yrinate a,c-diamide ⇌ adenosylcob(III)yrinate a,c-diamide + triphosphate(4-)  (intracellular)
   Genes: MetaCyc_GI76_1027_MONOMER or MetaCyc_GI76_1886_MONOMER

475. aryl-sulfate sulfohydrolase (MNXR59230_i), EC 3.1.6.1
   H(+) + phenol + sulfate ⇌ aryl sulfate + H2O  (intracellular)
   Genes: MetaCyc_GI76_590_MONOMER or MetaCyc_GI76_595_MONOMER or MetaCyc_GI76_2219_MONOMER
   KEGG R01243

476. MNXR63918_i, EC 3.1.2.-
   H2O + 3-trans,5-cis-tetradecadienoyl-CoA ⇌ H(+) + CoA + 3-trans,5-cis-tetradecadienoate  (intracellular)
   Genes: MetaCyc_GI76_2216_MONOMER

477. MNXR64197_i, EC 3.1.2.2
   H2O + a 2,3,4-saturated fatty acyl CoA ⇌ H(+) + CoA + a 2,3,4-saturated fatty acid  (intracellular)

478. MNXR61711_i, EC 3.2.1.50
   A + N-acetyl-α-D-glucosamine ⇌ H2O + N-acetyl-alpha-D-glucosaminide  (intracellular)
   Genes: MetaCyc_GI76_869_MONOMER

479. MNXR9339_i, EC 3.1.3.73
   H2O + adenosylcobalamin 5'-phosphate ⇌ adenosylcobalamin + phosphate  (intracellular)
   Genes: MetaCyc_GI76_115_MONOMER

480. MNXR24324_i, EC 3.1.13.1
   AMP + RNase II substrate with no poly-A tail ⇌ RNase II poly-A substrate mRNA  (intracellular)
   Genes: MetaCyc_GI76_2109_MONOMER

481. MNXR48354_i, EC 5.4.99.12
   a tRNA pseudouridine38-40 ⇌ a tRNA uridine38-40  (intracellular)
   Genes: MetaCyc_GI76_1666_MONOMER or MetaCyc_GI76_1076_MONOMER or MetaCyc_GI76_2379_MONOMER

482. MNXR62083_i, EC 2.4.2.2
   H(+) + pyrimidine nucleoside + phosphate ⇌ alpha-D-ribose 1-phosphate(2-) + pyrimidine nucleobase  (intracellular)
   Genes: MetaCyc_GI76_1787_MONOMER

483. MNXR37237_i, EC 2.4.2.1
   purine ribonucleoside + phosphate ⇌ alpha-D-ribose 1-phosphate(2-) + purine nucleobase  (intracellular)
   Genes: MetaCyc_GI76_1404_MONOMER or MetaCyc_GI76_2521_MONOMER

484. RXN-14029
   a purine 2'-deoxyribonucleoside: + phosphate ⇌ purine nucleobase + 2-deoxy-alpha-D-ribose 1-phosphate(2-)  (intracellular)
   Genes: MetaCyc_GI76_1404_MONOMER or MetaCyc_GI76_2521_MONOMER

485. MNXR37677_i, EC 2.4.2.1
   purine ribonucleoside + arsenate(2-) ⇌ ribose-1-arsenate + purine nucleobase  (intracellular)
   Genes: MetaCyc_GI76_1404_MONOMER or MetaCyc_GI76_2521_MONOMER

486. MNXR24228_i, EC 3.5.1.28
   GlcNAc-1,6-anhMurNAc-L-Ala-γ-D-Glu-DAP-D-Ala + H2O ⇌ N-acetyl-β-D-glucosamine(anhydrous)-N-acetylmuramate + L-alanyl-gamma-D-glutamyl-meso-diaminopimelate-D-alanine  (intracellular)
   Genes: MetaCyc_GI76_546_MONOMER or MetaCyc_GI76_2759_MONOMER or MetaCyc_GI76_2748_MONOMER or MetaCyc_GI76_128_MONOMER or MetaCyc_GI76_1411_MONOMER or MetaCyc_GI76_1495_MONOMER or MetaCyc_GI76_2375_MONOMER

487. MNXR26737_i, EC 3.4.17.13
   H2O + L-alanyl-gamma-D-glutamyl-meso-diaminopimelate-D-alanine ⇌ L-alanyl-gamma-D-glutamyl-meso-diaminopimelate + D-alanine zwitterion  (intracellular)
   Genes: MetaCyc_GI76_2481_MONOMER

488. MNXR62356_i, EC 3.4.16.-
   H(+) + a peptidoglycan tetramer with L,D cross-links (L-lys-D-Asn-L-Lys) + 4 D-alanine zwitterion + Undecaprenyl diphosphate ⇌ 2 a peptidoglycan dimer (tetrapeptide) + 3 H2O  (intracellular)

489. MNXR21182_i
   4 H2O + 2 a peptidoglycan dimer (mycobacteria) ⇌ H(+) + a peptidoglycan with D,D cross-links (mycobacteria) + 4 D-alanine zwitterion + ω, mono-trans,octa-cis-decaprenyl diphosphate  (intracellular)
   Genes: MetaCyc_GI76_1941_MONOMER

490. MNXR21372_i, EC 2.4.1.-
   H(+) + ω, mono-trans,octa-cis-decaprenyl diphosphate + a peptidoglycan dimer (mycobacteria) ⇌ 2 N-acetylglucosamine--N-acetylmuramyl-(pentapeptide) pyrophosphoryl-decaprenol  (intracellular)
   Genes: MetaCyc_GI76_1941_MONOMER

491. MNXR62270_i, EC 2.4.1.227
   H(+) + N-acetylglucosamine--N-acetylmuramyl-(pentapeptide) pyrophosphoryl-decaprenol + UDP ⇌ N-acetylmuramoyl-pentapeptide-diphospho-decaprenol + UDP-N-acetyl-alpha-D-glucosamine(2-)  (intracellular)
   Genes: MetaCyc_GI76_2045_MONOMER

492. MNXR62269_i, EC 2.7.8.-
   UDP-N-acetylmuramoyl-L-alanyl-D-glutamyl-6-carboxy-L-lysyl-D-alanyl-D-alanine + trans,octacis-decaprenyl phosphate ⇌ N-acetylmuramoyl-pentapeptide-diphospho-decaprenol + UMP(2-)  (intracellular)
   Genes: MetaCyc_GI76_1839_MONOMER

493. MNXR37391_i, EC 2.7.8.13
   ditrans,octacis-undecaprenyl phosphate + UDP-N-acetylmuramoyl-L-alanyl-γ-D-glutamyl-L-lysyl-D-alanine ⇌ N-acetylmuramoyl-L-alanyl-γ-D-glutamyl-L-lysyl- D-alanyl-diphosphoundecaprenol + UMP(2-)  (intracellular)
   Genes: MetaCyc_GI76_1839_MONOMER

494. MNXR62354_i, EC 2.4.1.227
   H(+) + N-acetylmuramoyl-L-alanyl-D-glutamyl-L-lysyl-D-alanine-diphosphoundecaprenyl-N-acetylglucosamine + UDP ⇌ N-acetylmuramoyl-L-alanyl-γ-D-glutamyl-L-lysyl- D-alanyl-diphosphoundecaprenol + UDP-N-acetyl-alpha-D-glucosamine(2-)  (intracellular)
   Genes: MetaCyc_GI76_2045_MONOMER

495. UDP-N-acetyl-D-glucosamine:undecaprenyl-phosphate N-acetyl-D-glucosamine phosphotransferase (MNXR39721_i), EC 2.7.8.33
   UDP-N-acetyl-alpha-D-glucosamine(2-) + ditrans,octacis-undecaprenyl phosphate ⇌ N-acetyl-D-glucosaminyldiphospho-ditrans,octacis-undecaprenol + UMP(2-)  (intracellular)
   Genes: MetaCyc_GI76_1616_MONOMER
   KEGG R08856

496. MNXR36198_i, EC 2.7.8.13
   UDP-N-acetylmuramoyl-L-alanyl-gamma-D-glutamyl-L-lysyl-D-alanyl-D-alanine(3-) + ditrans,octacis-undecaprenyl phosphate ⇌ undecaprenyldiphosphonato-N-acetylmuramoyl-L-alanyl-D-gamma-glutamyl-L-lysyl-D-alanyl-D-alanine + UMP(2-)  (intracellular)
   Genes: MetaCyc_GI76_1839_MONOMER

497. RXN-14025
   UMP(2-) + H2O ⇌ uridine + phosphate  (intracellular)
   Genes: MetaCyc_GI76_203_MONOMER

498. UDP-N-acetyl-D-mannosamine:N-acetyl-beta-D-glucosaminyldiphosphoundecaprenol beta-1,4-N-acetylmannosaminyltransferase (MNXR56891_i), EC 2.4.1.187
   H(+) + UDP + N-acetyl-beta-D-mannosaminyl-(1->4)-N-acetyl-D-glucosaminyl undecaprenyl diphosphate ⇌ N-acetyl-D-glucosaminyldiphospho-ditrans,octacis-undecaprenol + UDP-N-acetyl-alpha-D-mannosamine  (intracellular)
   Genes: MetaCyc_GI76_605_MONOMER or MetaCyc_GI76_1850_MONOMER
   KEGG R05566, R06129

499. MNXR21181_i
   4 H2O + 2 a peptidoglycan dimer (mycobacteria) ⇌ H(+) + a peptidoglycan with L,D cross-links (mycobacteria) + 4 D-alanine zwitterion + ω, mono-trans,octa-cis-decaprenyl diphosphate  (intracellular)

500. MNXR19855_i, EC 3.4.17.13
   D-alanine zwitterion + N-Acetyl-D-glucosaminyl-N-acetylmuramoyl-L-Ala-D-glutamyl-6-carboxy-L-lysine ⇌ N-Acetyl-D-glucosaminyl-N-acetylmuramoyl-L-Ala-D-glutamyl-6-carboxy-L-lysyl-D-alanine + H2O  (intracellular)
   Genes: MetaCyc_GI76_2481_MONOMER

501. UDP-N-acetylmuramoyl-L-alanyl-D-glutamyl-6-carboxy-L-lysyl-D-alanyl-D-alanine carboxypeptidase (MNXR60968_i), EC 3.4.17.8
   D-alanine zwitterion + UDP-N-acetylmuramoyl-L-alanyl-D-glutamyl-meso-2,6-diaminoheptanedioate-D-alanine(4-) ⇌ UDP-N-acetylmuramoyl-L-alanyl-D-glutamyl-6-carboxy-L-lysyl-D-alanyl-D-alanine + H2O  (intracellular)
   Genes: MetaCyc_GI76_1954_MONOMER or MetaCyc_GI76_2099_MONOMER
   KEGG R08850

502. MNXR62348_i, EC 3.4.16.4
   a peptidoglycan dimer (meso-diaminopimelate containing) + 2 H2O ⇌ a peptidoglycan with D,D cross-links (meso-diaminopimelate containing) + 2 D-alanine zwitterion + Undecaprenyl diphosphate  (intracellular)
   Genes: MetaCyc_GI76_1954_MONOMER or MetaCyc_GI76_2099_MONOMER

503. MNXR62358_i, EC 3.4.16.4
   H(+) + a peptidoglycan with D,D cross-link (E. faecium) + 4 D-alanine zwitterion + Undecaprenyl diphosphate ⇌ 2 a peptidoglycan dimer (E. faeciums) + 3 H2O  (intracellular)
   Genes: MetaCyc_GI76_1954_MONOMER or MetaCyc_GI76_2099_MONOMER

504. MNXR62278_i, EC 3.4.16.4
   H(+) + a peptidoglycan with D,D cross-link (S. aureus) + 4 D-alanine zwitterion + Undecaprenyl diphosphate ⇌ 2 a peptidoglycan dimer (S. aureus) + 3 H2O  (intracellular)
   Genes: MetaCyc_GI76_1954_MONOMER or MetaCyc_GI76_2099_MONOMER

505. MNXR35070_i, EC 3.4.17.14
   D-alanine zwitterion + UDP-N-acetylmuramoyl-L-alanyl-γ-D-glutamyl-L-lysyl-D-alanine ⇌ UDP-N-acetylmuramoyl-L-alanyl-gamma-D-glutamyl-L-lysyl-D-alanyl-D-alanine(3-) + H2O  (intracellular)
   Genes: MetaCyc_GI76_1954_MONOMER or MetaCyc_GI76_2099_MONOMER

506. MNXR26369_i, EC 6.3.2.10
   H(+) + UDP-N-acetylmuramoyl-L-alanyl-gamma-D-glutamyl-L-lysyl-D-alanyl-D-alanine(3-) + ADP + phosphate ⇌ ATP + D-alanyl-D-alanine + UDP-N-acetylmuramoyl-L-alanyl-D-gamma-glutamyl-L-lysine(3-)  (intracellular)
   Genes: MetaCyc_GI76_1840_MONOMER

507. MNXR19851_i, EC 3.4.16.4
   D-alanine zwitterion + a N-acetylglucosamine--N-acetylmuramyl-(tetrapeptide) pyrophosphoryl-undecaprenol ⇌ a lipid II + H2O  (intracellular)
   Genes: MetaCyc_GI76_1954_MONOMER or MetaCyc_GI76_2099_MONOMER

508. MNXR61525_i, EC 2.4.1.129
   undecaprenyldiphosphonato-N-acetyl-(N-acetylglucosaminyl)muramoyl-L-alanyl-gamma-D-glutamyl-L-lysyl-D-alanyl-D-alanine + peptidoglycan ⇌ peptidoglycan + Undecaprenyl diphosphate  (intracellular)
   Genes: MetaCyc_GI76_1941_MONOMER

509. MNXR64195_i, EC 2.7.8.-
   a prenyl-P-P-GlcNAc-ManNAc-P-Gro-(P-Gro)m-(Glc)n + peptidoglycan ⇌ a peptidoglycan-P-GlcNAc-ManNAc-P-Gro-(P-Gro)m(Glc)n + ditrans,octacis-undecaprenyl phosphate  (intracellular)

510. MNXR63920_i, EC 2.4.1.129
   H(+) + a peptidoglycan dimer (meso-diaminopimelate containing) + Undecaprenyl diphosphate ⇌ 2 N-acetylmuramoyl-L-alanyl-D-glutamyl-meso-2,6-diaminopimelyl-D-alanyl-D-alanine-diphosphoundecaprenyl-N-acetylglucosamine  (intracellular)
   Genes: MetaCyc_GI76_1842_MONOMER

511. MNXR63914_i, EC 3.2.1.-
   alpha-lactose ⇌ beta-(1->6)-galactobiose  (intracellular)
   Genes: MetaCyc_GI76_171_MONOMER or MetaCyc_GI76_835_MONOMER

512. 1,2-diacyl-sn-glycerol-3-diphosphate phosphohydrolase (MNXR8852_i), EC 3.1.3.81
   H2O + 1,2-diacyl-sn-glycerol 3-diphosphate ⇌ H(+) + a 1,2-diacylglycerol-3-phosphate + phosphate  (intracellular)
   Genes: MetaCyc_GI76_803_MONOMER
   KEGG R09644

513. MNXR20037_i, EC 5.3.3.14
   a cis-Δ3-decenoyl-[acp] ⇌ a trans-Δ2-decenoyl-[acp]  (intracellular)

514. MNXR24206_i, EC 2.7.7.-
   an insertion sequence element IS30 ⇌ an insertion sequence IS30 with integrated transposon  (intracellular)
   Genes: MetaCyc_GI76_215_MONOMER or MetaCyc_GI76_788_MONOMER

515. MNXR61732_i, EC 3.2.1.96
   H2O + a glycopeptide-D-mannosyl-N4-(N-acetyl-D-glucosaminyl)2-asparagine ⇌ a glycopeptide-D-mannosyl-N4-N-acetyl-D-glucosamine + N-acetyl-D-glucosamine-asparagine  (intracellular)
   Genes: MetaCyc_GI76_612_MONOMER

516. MNXR24096_i, EC 1.14.13.105
   H(+) + 3-isopropenyl-6-oxoheptanoate ⇌ 7-hydroxy-4-isopropenyl-7-methyloxepan-2-one  (intracellular)

517. MNXR24194_i, EC 5.99.1.-
   a DNA segment ⇌ a DNA segment in reverse orientation  (intracellular)
   Genes: MetaCyc_GI76_1656_MONOMER

518. MNXR20792_i
   (S)-4,5-dihydroxypentane-2,3-dione ⇌ (2S,4S)-2-methyl-2,4-dihydroxydihydrofuran-3-one  (intracellular)

519. MNXR20794_i
   H2O + (2S,4S)-2-methyl-2,4-dihydroxydihydrofuran-3-one ⇌ (2S,4S)-2-methyl-2,3,3,4-tetrahydroxytetrahydrofuran  (intracellular)

520. MNXR63184_i
   2-acylglycerol ⇌ a monoacylglycerol  (intracellular)

521. D-ribose pyranase (MNXR17944_i), EC 5.-.-.-, 5.4.99.-, 5.5.1.n1
   beta-D-ribopyranose ⇌ beta-D-ribose  (intracellular)
   Genes: MetaCyc_GI76_1613_MONOMER
   KEGG R08247

522. MNXR19906_i, EC 3.4.21.88
   cleaved repressor LexA ⇌ repressor LexA  (intracellular)
   Genes: MetaCyc_GI76_671_MONOMER or MetaCyc_GI76_1193_MONOMER

523. MNXR64194_i, EC 2.4.1.52
   a prenyl-P-P-GlcNAc-ManNAc-P-Gro-(P-Gro)m-(Glc)n + UDP ⇌ a prenyl-P-P-GlcNAc-ManNAc-P-Gro-(P-Gro)n + UDP-D-glucose(2-)  (intracellular)

524. MNXR24798_i, EC 2.7.8.12
   a prenyl-P-P-GlcNAc-ManNAc-P-Gro-(P-Gro)n + CDP-glycerol(2-) ⇌ a prenyl-P-P-GlcNAc-ManNAc-P-Gro-(P-Gro)n + CMP  (intracellular)

525. MNXR64193_i, EC 2.7.8.-
   H(+) + 6-O-(1-glycerylphosphonato)-N-acetyl-beta-D-mannosaminyl-(1->4)-N-acetyl-beta-D-glucosaminyl undecaprenyl diphosphate + CMP ⇌ N-acetyl-beta-D-mannosaminyl-(1->4)-N-acetyl-D-glucosaminyl undecaprenyl diphosphate + CDP-glycerol(2-)  (intracellular)

526. MNXR62232_i, EC 1.21.3.-
   (S)-scoulerine + FAD ⇌ dehydroscoulerine + FADH2  (intracellular)
   Genes: MetaCyc_GI76_423_MONOMER

527. MNXR61727_i, EC 3.2.1.8
   H2O + a (1→4)-β-D-xylan ⇌ xylotetraose  (intracellular)
   Genes: MetaCyc_GI76_386_MONOMER

528. MNXR61705_i, EC 3.2.1.37
   H2O + xylotetraose ⇌ beta-D-xylose  (intracellular)

529. MNXR63919_i
   3-trans,5-cis-tetradecadienoyl-CoA ⇌ 2-trans,5-cis-tetradecadienoyl-CoA  (intracellular)

530. MNXR24269_i
   H2O + 2-trans,5-cis-tetradecadienoyl-CoA ⇌ 3-hydroxy-5-cis-tetradecenoyl-CoA  (intracellular)

531. MNXR20567_i, EC 2.7.1.59
   H(+) + N-acetyl-D-glucosamine 6-phosphate + ADP ⇌ N-acetyl-beta-D-glucosamine + ATP  (intracellular)
   Genes: MetaCyc_GI76_1872_MONOMER

532. MNXR63889_i
   H(+) + ADP + 3-(3-sn-phosphatidyl)-sn-glycerol 1-phosphate ⇌ ATP + sn-glycerol 3-phosphate(2-)  (intracellular)
   Genes: MetaCyc_GI76_1341_MONOMER

533. RXN-13805
   hexadecanedioyl-CoA: C37H60N7O19P3S + sn-glycerol 3-phosphate(2-) ⇌ CoA + 1-C16:0-DCA-2-LPA: C19H35O9P  (intracellular)
   Genes: MetaCyc_GI76_1703_MONOMER

534. MNXR63856_i
   sn-glycerol 1-phosphate(2-) + a diacylglycerol prolipoprotein ⇌ a prolipoprotein + sn-glycerol 3-phosphate(2-)  (intracellular)
   Genes: MetaCyc_GI76_49_MONOMER or MetaCyc_GI76_2540_MONOMER

535. MNXR61799_i, EC 3.4.23.36
   a prolipoprotein + H2O ⇌ a cleaved lipoprotein signal peptide + lipoprotein  (intracellular)
   Genes: MetaCyc_GI76_2287_MONOMER

536. Glycerophosphodiester glycerophosphohydrolase (MNXR59196_i), EC 3.1.4.46
   H2O + glycerol 1-phosphodiester ⇌ H(+) + sn-glycerol 3-phosphate(2-) + a primary alcohol  (intracellular)
   Genes: MetaCyc_GI76_437_MONOMER
   KEGG R00857

537. alpha-L-fucoside fucohydrolase (MNXR56524_i), EC 3.2.1.51
   H2O + alpha-L-fucoside ⇌ L-fucose + a primary alcohol  (intracellular)
   Genes: MetaCyc_GI76_1854_MONOMER
   KEGG R03162

538. MNXR63871_i
   ADP + single-stranded DNA + phosphate ⇌ a supercoiled duplex DNA + ATP  (intracellular)
   Genes: MetaCyc_GI76_347_MONOMER or MetaCyc_GI76_438_MONOMER or MetaCyc_GI76_586_MONOMER or MetaCyc_GI76_1242_MONOMER or MetaCyc_GI76_1348_MONOMER or MetaCyc_GI76_1602_MONOMER or MetaCyc_GI76_1713_MONOMER or MetaCyc_GI76_2260_MONOMER or MetaCyc_GI76_2665_MONOMER

539. RXN-14026
   CMP + H2O ⇌ cytidine + phosphate  (intracellular)
   Genes: MetaCyc_GI76_203_MONOMER

540. MNXR61716_i, EC 3.2.1.6
   beta-D-Glucan ⇌ a β-D-glucan with a C3-substituted glucose  (intracellular)
   Genes: MetaCyc_GI76_2624_MONOMER

541. MNXR63976_i, EC 3.2.1.86
   H2O + methyl β-D-glucoside 6-phosphate ⇌ methanol + beta-D-glucose 6-phosphate(2-)  (intracellular)
   Genes: MetaCyc_GI76_2620_MONOMER

542. MNXR19759_i, EC 3.2.1.26
   beta-D-fructofuranose + beta-D-glucose 6-phosphate(2-) ⇌ sucrose 6(F)-phosphate(2-) + H2O  (intracellular)
   Genes: MetaCyc_GI76_927_MONOMER or MetaCyc_GI76_1523_MONOMER

543. MNXR61839_i, EC 3.2.1.86
   H2O + 6-phosphonato-beta-D-glucosyl-(1->4)-D-glucose(2-) ⇌ beta-D-glucose + beta-D-glucose 6-phosphate(2-)  (intracellular)
   Genes: MetaCyc_GI76_2620_MONOMER

544. MNXR19767_i, EC 3.2.1.39
   H2O + a 1,3-β-D-glucan ⇌ beta-D-glucose + a 1,3-β-D-glucan  (intracellular)
   Genes: MetaCyc_GI76_2624_MONOMER

545. MNXR61892_i, EC 3.2.1.108, 3.2.1.23
   H2O + alpha-lactose ⇌ beta-D-glucose + beta-D-galactose  (intracellular)
   Genes: MetaCyc_GI76_171_MONOMER or MetaCyc_GI76_835_MONOMER or MetaCyc_GI76_770_MONOMER

546. 3-Ketolactose galactohydrolase (MNXR59713_i), EC 3.2.1.23
   H2O + 3'-ketolactose ⇌ beta-D-glucose + 3-keto-beta-D-galactose  (intracellular)
   Genes: MetaCyc_GI76_171_MONOMER or MetaCyc_GI76_835_MONOMER or MetaCyc_GI76_770_MONOMER
   KEGG R04783, R06144

547. MNXR20123_i, EC 3.2.1.22
   H2O + beta-melibiose ⇌ beta-D-glucose + alpha-D-galactose  (intracellular)
   Genes: MetaCyc_GI76_492_MONOMER

548. MNXR19791_i, EC 3.2.1.74
   beta-D-glucose + a 1,4-β-D-glucan ⇌ a 1,4-β-D-glucan  (intracellular)
   Genes: MetaCyc_GI76_2309_MONOMER

549. MNXR63104_i, EC 3.2.1.21
   H2O + neolinustatin ⇌ beta-D-glucose + lotaustralin  (intracellular)
   Genes: MetaCyc_GI76_2309_MONOMER

550. MNXR23025_i, EC 3.2.1.21
   H2O + cis-beta-D-glucosyl-2-hydroxycinnamate ⇌ beta-D-glucose + cis-2-coumarate  (intracellular)
   Genes: MetaCyc_GI76_2309_MONOMER

551. cellobiose glucohydrolase (MNXR10073_i), EC 3.2.1.108, 3.2.1.21, 3.2.1.74
   2 beta-D-glucose ⇌ beta-cellobiose + H2O  (intracellular)
   Genes: MetaCyc_GI76_2309_MONOMER
   KEGG R06092

552. MNXR63102_i, EC 3.2.1.21
   H2O + (R)-4-hydroxymandelonitrile beta-D-glucoside ⇌ beta-D-glucose + hydrogen cyanide + 4-hydroxybenzaldehyde  (intracellular)
   Genes: MetaCyc_GI76_2309_MONOMER

553. MNXR63103_i, EC 3.2.1.21
   H2O + linustatin ⇌ beta-D-glucose + linamarin  (intracellular)
   Genes: MetaCyc_GI76_2309_MONOMER

554. MNXR49061_i, EC 3.2.1.21
   beta-D-glucose + a non glucosylated glucose acceptor ⇌ beta-D-glucoside + H2O  (intracellular)
   Genes: MetaCyc_GI76_2309_MONOMER

555. MNXR8754_i, EC 5.1.3.3, 5.1.3.-
   beta-D-galactose ⇌ alpha-D-galactose  (intracellular)
   Genes: MetaCyc_GI76_1357_MONOMER

556. MNXR21524_i, EC 3.2.1.22
   stachyose + H2O ⇌ alpha-D-galactose + raffinose  (intracellular)
   Genes: MetaCyc_GI76_492_MONOMER

557. MNXR62547_i, EC 3.2.1.22
   A + alpha-D-galactose ⇌ H2O + alpha-D-galactoside  (intracellular)
   Genes: MetaCyc_GI76_492_MONOMER

558. MNXR20373_i, EC 2.7.1.6
   H(+) + alpha-D-galactose 1-phosphate(2-) + ADP ⇌ ATP + alpha-D-galactose  (intracellular)
   Genes: MetaCyc_GI76_1358_MONOMER

559. MNXR22116_i, EC 3.2.1.23
   H2O + XXLG xyloglucan oligosaccharide ⇌ beta-D-galactose + XXXG xyloglucan oligosaccharide  (intracellular)
   Genes: MetaCyc_GI76_171_MONOMER or MetaCyc_GI76_835_MONOMER or MetaCyc_GI76_770_MONOMER

560. MNXR61701_i, EC 3.2.1.23
   H2O + a beta-D-galactoside ⇌ beta-D-galactose + a non galactosylated galactose acceptor  (intracellular)
   Genes: MetaCyc_GI76_171_MONOMER or MetaCyc_GI76_835_MONOMER or MetaCyc_GI76_770_MONOMER

561. MNXR22118_i, EC 3.2.1.23
   2 H2O + XLLG xyloglucan oligosaccharide ⇌ 2 beta-D-galactose + XXXG xyloglucan oligosaccharide  (intracellular)
   Genes: MetaCyc_GI76_171_MONOMER or MetaCyc_GI76_835_MONOMER or MetaCyc_GI76_770_MONOMER

562. MNXR22117_i, EC 3.2.1.23
   H2O + XLXG xyloglucan oligosaccharide ⇌ beta-D-galactose + XXXG xyloglucan oligosaccharide  (intracellular)
   Genes: MetaCyc_GI76_171_MONOMER or MetaCyc_GI76_835_MONOMER or MetaCyc_GI76_770_MONOMER

563. MNXR36219_i, EC 2.7.1.145
   2'-deoxynucleoside 5'-phosphate (0) + ADP ⇌ ATP + deoxyribonucleoside  (intracellular)
   Genes: MetaCyc_GI76_73_MONOMER

564. beta-Lactamhydrolase (MNXR37040_i), EC 3.5.2.6
   beta-lactam + H2O ⇌ a substituted β-amino acid  (intracellular)
   Genes: MetaCyc_GI76_1218_MONOMER
   KEGG R03743

565. MNXR61477_i, EC 3.8.1.10, 3.8.1.2
   H2O + an (S)-2-haloacid ⇌ (R)-2-hydroxyacid + halide  (intracellular)
   Genes: MetaCyc_GI76_280_MONOMER or MetaCyc_GI76_1204_MONOMER

566. MNXR61689_i, EC 3.2.1.14
   H2O + chitin ⇌ chitodextrin  (intracellular)
   Genes: MetaCyc_GI76_967_MONOMER

567. MNXR62643_i, EC 3.2.1.14
   H2O + chitodextrin ⇌ N,N'-diacetylchitobiose  (intracellular)
   Genes: MetaCyc_GI76_967_MONOMER

568. MNXR62644_i, EC 3.2.1.14
   H2O + chitodextrin ⇌ beta-D-GlcpNAc-(1->4)-beta-D-GlcpNAc-(1->4)-beta-D-GlcpNAc  (intracellular)
   Genes: MetaCyc_GI76_967_MONOMER

569. MNXR62124_i
   (S)-4,5-dihydroxypentane-2,3-dione ⇌ (2R,4S)-2-methyl-2,4-dihydroxydihydrofuran-3-one  (intracellular)

570. MNXR62125_i
   H2O + (2R,4S)-2-methyl-2,4-dihydroxydihydrofuran-3-one ⇌ (2R,4S)-2-methyltetrahydrofuran-2,3,3,4-tetrol  (intracellular)

571. MNXR61702_i, EC 3.2.1.24
   A + alpha-D-mannose ⇌ H2O + alpha-D-mannoside  (intracellular)
   Genes: MetaCyc_GI76_2060_MONOMER

572. MNXR24028_i, EC 1.20.4.1
   H2O + arsenite(1-) + an oxidized glutaredoxin ⇌ a reduced glutaredoxin + arsenate(2-)  (intracellular)
   Genes: MetaCyc_GI76_847_MONOMER

573. MNXR19728_i, EC 3.2.1.1, 3.2.1.133, 3.2.1.135, 3.2.1.54
   H2O + pullulans ⇌ panose  (intracellular)
   Genes: MetaCyc_GI76_809_MONOMER

574. MNXR2316_i, EC 6.3.3.2
   (6R)-5,10-methenyltetrahydrofolate + ADP + phosphate ⇌ (6S)-5-formyltetrahydrofolate(2-) + ATP  (intracellular)
   Genes: MetaCyc_GI76_2333_MONOMER

575. MNXR9193_i, EC 5.4.99.28
   a tRNA pseudouridine32 ⇌ a tRNA uridine32  (intracellular)
   Genes: MetaCyc_GI76_1005_MONOMER or MetaCyc_GI76_2313_MONOMER

576. MNXR9197_i, EC 5.4.99.20
   a 23S rRNA pseudouridine2457 ⇌ a 23S rRNA uridine2457  (intracellular)
   Genes: MetaCyc_GI76_1005_MONOMER or MetaCyc_GI76_2313_MONOMER

577. MNXR9199_i, EC 5.4.99.22
   a pseudouridine2605 in 23S rRNA ⇌ a 23S rRNA uridine2605  (intracellular)
   Genes: MetaCyc_GI76_1005_MONOMER or MetaCyc_GI76_1163_MONOMER or MetaCyc_GI76_2313_MONOMER

578. MNXR21745_i, EC 5.4.99.24
   a 23S rRNA pseudouridine955/2504/2580 ⇌ a 23S rRNA uridine955/2504/2580  (intracellular)
   Genes: MetaCyc_GI76_1005_MONOMER or MetaCyc_GI76_2313_MONOMER

579. MNXR19655_i, EC 3.1.22.4
   DNA combined with exogenous DNA to form a recombinational junction ⇌ resolution of recombinational junction formation of two intact strands  (intracellular)
   Genes: MetaCyc_GI76_1925_MONOMER

580. MNXR49579_i, EC 3.2.1.-
   H2O + xyloglucan ⇌ a xyloglucan cellotetraose  (intracellular)

581. 4-hydroxy-3-methoxycinnamoyl-sugar hydrolase (MNXR60385_i), EC 3.1.1.73
   2 H(+) + Polysaccharide + ferulate ⇌ feruloyl-polysaccharide + H2O  (intracellular)
   KEGG R07292

582. MNXR55552_i, EC 2.7.6.5
   H(+) + guanosine 3',5'-bis(diphosphate) + AMP ⇌ ATP + GDP(2-)  (intracellular)
   Genes: MetaCyc_GI76_1915_MONOMER

583. MNXR63988_i, EC 1.17.4.-
   H2O + dGDP + an oxidized NrdH glutaredoxin-like protein ⇌ GDP(2-) + a reduced NrdH glutaredoxin-like protein  (intracellular)

584. MNXR62119_i, EC 1.17.4.-
   CDP + an oxidized NrdH glutaredoxin-like protein ⇌ H2O + dCDP + a reduced NrdH glutaredoxin-like protein  (intracellular)

585. MNXR63986_i, EC 1.17.4.-
   UDP + a reduced NrdH glutaredoxin-like protein ⇌ H2O + dUDP + an oxidized NrdH glutaredoxin-like protein  (intracellular)

586. MNXR63987_i, EC 1.17.4.-
   H2O + dADP + an oxidized NrdH glutaredoxin-like protein ⇌ ADP + a reduced NrdH glutaredoxin-like protein  (intracellular)

587. MNXR23438_i
   H2O + 7H-purine ⇌ 2 H(+) + 8-hydroxypurine  (intracellular)

588. MNXR23439_i
   H2O + 8-hydroxypurine ⇌ 6,8-dihydroxypurine  (intracellular)

589. MNXR23436_i
   H2O + hypoxanthine ⇌ 6,8-dihydroxypurine  (intracellular)

590. MNXR63612_i
   H2O + 6,8-dihydroxypurine ⇌ 4 H(+) + urate  (intracellular)

591. MNXR49336_i, EC 5.2.1.8
   peptidylproline (ω = 180) ⇌ peptidylproline (ω = 0)  (intracellular)
   Genes: MetaCyc_GI76_1551_MONOMER or MetaCyc_GI76_1399_MONOMER or MetaCyc_GI76_2509_MONOMER or MetaCyc_GI76_2587_MONOMER

592. MNXR9190_i, EC 5.4.99.25
   a tRNA pseudouridine55 ⇌ a tRNA uridine55  (intracellular)
   Genes: MetaCyc_GI76_1240_MONOMER or MetaCyc_GI76_2100_MONOMER

593. MNXR36979_i, EC 5.1.3.9
   N-acyl-D-glucosamine 6-phosphate ⇌ an N-acyl-D-mannosamine 6-phosphate  (intracellular)
   Genes: MetaCyc_GI76_189_MONOMER

594. MNXR9198_i, EC 5.4.99.21
   a 23S rRNA pseudouridine2604 ⇌ a uridine2604 in 23S rRNA  (intracellular)
   Genes: MetaCyc_GI76_1005_MONOMER or MetaCyc_GI76_2313_MONOMER

595. MNXR21744_i, EC 5.4.99.23
   a 23S rRNA pseudouridine1911/1915/1917 ⇌ a 23S rRNA uridine1911/1915/1917  (intracellular)
   Genes: MetaCyc_GI76_1005_MONOMER or MetaCyc_GI76_2313_MONOMER

596. MNXR61653_i, EC 3.1.26.11
   H2O + a tRNA precursor ⇌ mature tRNA + a single-stranded oligoribonucleotide  (intracellular)
   Genes: MetaCyc_GI76_1373_MONOMER

597. MNXR63873_i, EC 2.7.7.-
   single-stranded DNA ⇌ a short RNA Segment  (intracellular)
   Genes: MetaCyc_GI76_1987_MONOMER

598. MNXR11325_i, EC 2.7.8.26
   H(+) + GMP(3-) + adenosylcobalamin 5'-phosphate ⇌ adenosylcobinamide-GDP + alpha-ribazole 5'-phosphate(2-)  (intracellular)
   Genes: MetaCyc_GI76_1126_MONOMER

599. MNXR61838_i, EC 5.99.1.3
   ATP + double-stranded DNA ⇌ a negatively supercoiled DNA + ADP + phosphate  (intracellular)
   Genes: MetaCyc_GI76_6_MONOMER or MetaCyc_GI76_7_MONOMER

600. MNXR20040_i, EC 5.99.1.2
   a negatively supercoiled DNA ⇌ a relaxed DNA  (intracellular)
   Genes: MetaCyc_GI76_1961_MONOMER or MetaCyc_GI76_2050_MONOMER or MetaCyc_GI76_2051_MONOMER or MetaCyc_GI76_1501_MONOMER or MetaCyc_GI76_1685_MONOMER

601. BIOMASS_REACTION
   glycine + L-tyrosine zwitterion + L-aspartate(1-) + L-lysinium(1+) + L-threonine zwitterion + L-isoleucine zwitterion + L-leucine zwitterion + L-valine zwitterion + L-argininium(1+) + L-asparagine zwitterion + glutamate(1-) + L-glutamine zwitterion + L-proline + L-histidine zwitterion + L-alanine zwitterion + L-serine + L-cysteine zwitterion + L-methionine zwitterion + L-phenylalanine + L-tryptophan zwitterion + AMP + GMP(3-) + CMP + UMP(2-) + dAMP + dGMP(2-) + dCMP(2-) + dTMP + glycogen + ATP → ADP + phosphate + biomass  (biomass)

602. MNXR64196_i, EC 2.3.1.117
   H2O + (S)-2,3,4,5-tetrahydrodipicolinate(2-) + succinyl-CoA ⇌ CoA + L-2-succinylamino-6-oxoheptanedioate(3-)  (intracellular)
   Genes: MetaCyc_GI76_1887_MONOMER

603. MNXR61518_i, EC 2.4.1.109
   a dolichyl β-D-mannosyl phosphate + protein polypeptide chain ⇌ a dolichyl phosphate + an O-D-mannosyl-protein  (intracellular)
   Genes: MetaCyc_GI76_972_MONOMER

604. MNXR19827_i, EC 3.4.11.-, 3.4.11.2, 3.4.21.-
   polypeptide ⇌ 2 polypeptide  (intracellular)
   Genes: MetaCyc_GI76_2212_MONOMER

605. Phosphoprotein phosphohydrolase (MNXR59120_i), EC 3.1.3.16
   H2O + a phosphoprotein ⇌ protein polypeptide chain + phosphate  (intracellular)
   Genes: MetaCyc_GI76_1721_MONOMER
   KEGG R00164

606. ATP:protein phosphotransferase (MNXR59119_i), EC 2.7.1.13, 2.7.11.1, 2.7.11.10, 2.7.11.11, 2.7.11.12, 2.7.11.13, 2.7.11.17, 2.7.11.21, 2.7.11.22, 2.7.11.24, 2.7.11.25, 2.7.11.30, 2.7.11.8, 2.7.11.9, 2.7.12.1, 2.7.12.2
   ATP + protein polypeptide chain ⇌ a phosphoprotein + ADP  (intracellular)
   Genes: MetaCyc_GI76_1090_MONOMER or MetaCyc_GI76_1720_MONOMER or MetaCyc_GI76_1347_MONOMER or MetaCyc_GI76_2032_MONOMER
   KEGG R00162